Sulfur metabolism in Gordonia bronchialis DSM 43247
Subsystem of KBase model GCF_000024785.1, a genome-scale metabolic model of Gordonia bronchialis DSM 43247. It holds 4 reactions and 4 genes.
The model file names no subsystems; reactions are grouped by the subsystem or pathway that their identifiers have in BiGG, VMH, KEGG or MetaCyc, so a group may be only a fragment of its pathway.

1. AMP,sulfite:thioredoxin-disulfide oxidoreductase(adenosine-5'-phosphosulfate-forming), EC 1.8.4.10
   APS + trdrd → AMP + H+ + Sulfite + trdox  (cytosol)
   Genes: GBRO_RS15745

2. hydrogen-sulfide:NADP+ oxidoreductase, EC 1.8.1.2, 1.8.2.2
   3 H2O + 3 NADP + H2S ⇌ 3 NADPH + 3 H+ + Sulfite  (cytosol)
   Genes: GBRO_RS09390

3. adenosine 3',5'-bisphosphate,sulfite:oxidized-thioredoxin oxidoreductase (3'-phosphoadenosine-5'-phosphosulfate -forming), EC 1.8.4.8
   3-phosphoadenylylsulfate + trdrd → Adenosine 3-5-bisphosphate + H+ + Sulfite + trdox  (cytosol)
   Genes: GBRO_RS15745

4. FMNH2-dependent monooxygenase (methanesulfonate), EC 1.14.14.34
   O2 + FMNH2 + methanesulfonate → H2O + FMN + Formaldehyde + H+ + Sulfite  (cytosol)
   Genes: GBRO_RS07745 and GBRO_RS16970